AGORA2 Staphylococcus aureus M1044: Purine synthesis
Organism: Staphylococcus aureus M1044
11 reactions and 12 genes.

1. adenylsuccinate lyase, EC 4.3.2.2
   N6-(1,2-Dicarboxyethyl)-AMP ⇌ AMP + Fumarate  (cytosol)
   Genes: WUU_RS17185

2. adenylosuccinate lyase, EC 4.3.2.2
   (S)-2-[5-Amino-1-(5-phospho-D-ribosyl)imidazole-4-carboxamido]succinate ⇌ 5-Amino-1-(5-Phospho-D-ribosyl)imidazole-4-carboxamide + Fumarate  (cytosol)
   Genes: WUU_RS17185

3. Phosphoribosylaminoimidazolecarboxamide Formyltransferase, EC 2.1.2.3
   10-Formyltetrahydrofolate + 5-Amino-1-(5-Phospho-D-ribosyl)imidazole-4-carboxamide ⇌ 5-Formamido-1-(5-phospho-D-ribosyl)imidazole-4-carboxamide + 5,6,7,8-Tetrahydrofolate  (cytosol)
   Genes: 1169260.3.947_12.peg

4. IMP Cyclohydrolase, EC 2.1.2.3, 3.5.4.10
   H2O + IMP ⇌ 5-Formamido-1-(5-phospho-D-ribosyl)imidazole-4-carboxamide  (cytosol)
   Genes: 1169260.3.947_12.peg

5. Glutamine Phosphoribosyldiphosphate Amidotransferase, EC 2.4.2.14
   L-glutamine + H2O + 5-Phospho-alpha-D-ribose 1-diphosphate → L-glutamate + Diphosphate + 5-Phospho-beta-D-ribosylamine  (cytosol)
   Genes: 1169260.3.944.peg

6. phosphoribosylglycinamide synthetase, EC 6.3.4.13
   ATP + Glycine + 5-Phospho-beta-D-ribosylamine → ADP + N1-(5-Phospho-D-ribosyl)glycinamide + H+ + phosphate  (cytosol)
   Genes: 1169260.3.948.peg

7. phosphoribosylglycinamide formyltransferase, irreversible, EC 2.1.2.2
   10-Formyltetrahydrofolate + N1-(5-Phospho-D-ribosyl)glycinamide → N2-Formyl-N1-(5-phospho-D-ribosyl)glycinamide + H+ + 5,6,7,8-Tetrahydrofolate  (cytosol)
   Genes: 1169260.3.946_3.peg

8. Phosphoribosylformylglycinamidine Synthase, EC 6.3.5.3
   ATP + N2-Formyl-N1-(5-phospho-D-ribosyl)glycinamide + L-glutamine + H2O → ADP + 2-(Formamido)-N1-(5-phospho-D-ribosyl)acetamidine + L-glutamate + H+ + phosphate  (cytosol)
   Genes: 1169260.3.941_7.peg or 1169260.3.942_6.peg or 1169260.3.943_5.peg

9. phosphoribosylaminoimidazole synthase, EC 6.3.3.1
   ATP + 2-(Formamido)-N1-(5-phospho-D-ribosyl)acetamidine → ADP + 5-amino-1-(5-phospho-D-ribosyl)imidazole + 2 H+ + phosphate  (cytosol)
   Genes: 1169260.3.945_8.peg

10. Phosphoribosylaminoimidazole carboxylase, EC 4.1.1.21
   5-amino-1-(5-phospho-D-ribosyl)imidazole + ATP + Bicarbonate → 5-amino-1-(5-phospho-D-ribosyl)imidazole-4-carboxylate + ADP + H+ + phosphate  (cytosol)
   Genes: 1169260.3.938_22.peg or 1169260.3.939_15.peg

11. phosphoribosylaminoimidazolesuccinocarboxamide synthase, EC 6.3.2.6
   5-amino-1-(5-phospho-D-ribosyl)imidazole-4-carboxylate + L-aspartate + ATP → (S)-2-[5-Amino-1-(5-phospho-D-ribosyl)imidazole-4-carboxamido]succinate + ADP + H+ + phosphate  (cytosol)
   Genes: 1169260.3.940_10.peg

Genes: WUU_RS17185, 1169260.3.947_12.peg, 1169260.3.938_22.peg, 1169260.3.939_15.peg, 1169260.3.946_3.peg, 1169260.3.944.peg, 1169260.3.948.peg, 1169260.3.945_8.peg, 1169260.3.940_10.peg, 1169260.3.941_7.peg, 1169260.3.942_6.peg, 1169260.3.943_5.peg